EMBL GEMs Bacillus persicus B48 IBRC M 10115 DSM 25386 CECT 8001: Methylglyoxal Metabolism
Organism: Bacillus persicus B48 IBRC M 10115 DSM 25386 CECT 8001
4 reactions and 8 genes.
The model file names no subsystems; reactions are grouped by the subsystem or pathway that their identifiers have in BiGG, VMH, KEGG or MetaCyc, so a group may be only a fragment of its pathway.

1. Methylglyoxal synthase (MGSA), EC 4.2.3.3
   Dihydroxyacetone phosphate => Methylglyoxal + Phosphate  (cytosol)
   Genes: WP_090744530.1 or WP_090745076.1 (can also be spontaneous)

2. Aldose reductase (methylglyoxal) (ALR2), EC 1.1.1.-
   H+ + Methylglyoxal + NADPH => Acetol + NADP+  (cytosol)
   Genes: WP_090740142.1 or WP_090740715.1

3. Lactoylglutathione lyase (LGTHL), EC 4.4.1.5
   Reduced glutathione + Methylglyoxal => (R)-S-Lactoylglutathione  (cytosol)
   Genes: WP_090742747.1

4. Hydroxyacylglutathione hydrolase (GLYOX), EC 3.1.2.6
   H2O + (R)-S-Lactoylglutathione => Reduced glutathione + H+ + D-Lactate  (cytosol)
   Genes: WP_090740351.1 or WP_090740959.1 or WP_090742597.1